One subsystem of bin33.mdl (vicru93/Community-scale-metabolic-modelling-in-AD), a genome-scale metabolic model of an organism or community that the file does not name: 9 reactions and 12 genes.
The model file names no subsystems; reactions are grouped by the subsystem or pathway that their identifiers have in BiGG, VMH, KEGG or MetaCyc, so a group may be only a fragment of its pathway.

1. L-Alanine:NAD+ oxidoreductase (deaminating), EC 1.4.1.1
   H2O + NAD + L-Alanine <=> NADH + NH3 + Pyruvate + H+  (cytosol)
   Genes: bin33_SPAdes_re-assembly_contigs.fa_assembly.RAST.CDS.1158 and bin33_SPAdes_re-assembly_contigs.fa_assembly.RAST.CDS.1162_mRNA and bin33_SPAdes_re-assembly_contigs.fa_assembly.RAST.CDS.1162 and bin33_SPAdes_re-assembly_contigs.fa_assembly.RAST.CDS.1158_mRNA

2. (S)-1-pyrroline-5-carboxylate:NADP+ oxidoreductase, EC 1.5.1.12
   2 H2O + NADP + 1-Pyrroline-5-carboxylate <=> NADPH + L-Glutamate + H+  (cytosol)
   Genes: bin33_SPAdes_re-assembly_contigs.fa_assembly.RAST.CDS.516

3. L-glutamine:D-fructose-6-phosphate isomerase (deaminating), EC 2.6.1.16
   L-Glutamine + D-fructose-6-phosphate <=> L-Glutamate + D-Glucosamine phosphate  (cytosol)
   Genes: bin33_SPAdes_re-assembly_contigs.fa_assembly.RAST.CDS.177 and bin33_SPAdes_re-assembly_contigs.fa_assembly.RAST.CDS.177_mRNA

4. L-Glutamate:ammonia ligase (ADP-forming), EC 6.3.1.2
   ATP + NH3 + L-Glutamate => ADP + Phosphate + L-Glutamine + H+  (cytosol)
   Genes: bin33_SPAdes_re-assembly_contigs.fa_assembly.RAST.CDS.1120 and bin33_SPAdes_re-assembly_contigs.fa_assembly.RAST.CDS.1120_mRNA

5. L-Glutamate:NADP+ oxidoreductase (deaminating), EC 1.4.1.3, 1.4.1.4
   H2O + NADP + L-Glutamate <=> NADPH + NH3 + 2-Oxoglutarate + H+  (cytosol)
   Genes: bin33_SPAdes_re-assembly_contigs.fa_assembly.RAST.CDS.523 and bin33_SPAdes_re-assembly_contigs.fa_assembly.RAST.CDS.523_mRNA

6. L-Aspartate:2-oxoglutarate aminotransferase, EC 2.6.1.1
   2-Oxoglutarate + L-Aspartate <=> L-Glutamate + Oxaloacetate  (cytosol)
   Genes: bin33_SPAdes_re-assembly_contigs.fa_assembly.RAST.CDS.1147 or bin33_SPAdes_re-assembly_contigs.fa_assembly.RAST.CDS.1147

7. L-Aspartate:ammonia ligase (AMP-forming), EC 6.3.1.1, 6.3.5.4
   ATP + NH3 + L-Aspartate => PPi + AMP + 2 H+ + L-Asparagine  (cytosol)

8. L-Citrulline:L-aspartate ligase (AMP-forming), EC 6.3.4.5
   ATP + L-Aspartate + Citrulline => PPi + AMP + 2 H+ + L-Argininosuccinate  (cytosol)

9. 2-(Nomega-L-arginino)succinate arginine-lyase (fumarate-forming), EC 4.3.2.1
   L-Argininosuccinate => L-Arginine + Fumarate  (cytosol)

Subsystem: Alanine, aspartate and glutamate metabolism